Cardiolipin Biosynthesis CL(i-13:0/18:0/21:0/i-21:0) (SMP0320451)

Organism: Mus musculus
Category: Metabolite Pathway / Metabolic

Summary:
Cardiolipin (CL) is an important component of the inner mitochondrial membrane where it constitutes about 20% of the total lipid composition. It is essential for the optimal function of numerous enzymes that are involved in mitochondrial energy metabolism (Wikipedia). Cardiolipin biosynthesis occurs mainly in the mitochondria, but there also exists an alternative synthesis route for CDP-diacylglycerol that takes place in the endoplasmic reticulum. This second route may supplement this pathway. All membrane-localized enzymes are coloured dark green in the image. First, dihydroxyacetone phosphate (or glycerone phosphate) from glycolysis is used by the cytosolic enzyme glycerol-3-phosphate dehydrogenase [NAD(+)] to synthesize sn-glycerol 3-phosphate. Second, the mitochondrial outer membrane enzyme glycerol-3-phosphate acyltransferase esterifies an acyl-group to the sn-1 position of sn-glycerol 3-phosphate to form 1-acyl-sn-glycerol 3-phosphate (lysophosphatidic acid or LPA). Third, the enzyme 1-acyl-sn-glycerol-3-phosphate acyltransferase converts LPA into phosphatidic acid (PA or 1,2-diacyl-sn-glycerol 3-phosphate) by esterifying an acyl-group to the sn-2 position of the glycerol backbone. PA is then transferred to the inner mitochondrial membrane to continue cardiolipin synthesis. Fourth, magnesium-dependent phosphatidate cytidylyltransferase catalyzes the conversion of PA into CDP-diacylglycerol. Fifth, CDP-diacylglycerol--glycerol-3-phosphate 3-phosphatidyltransferase synthesizes phosphatidylglycerophosphate (PGP). Sixth, phosphatidylglycerophosphatase and protein-tyrosine phosphatase dephosphorylates PGP to form phosphatidylglycerol (PG). Last, cardiolipin synthase catalyzes the synthesis of cardiolipin by transferring a phosphatidyl group from a second CDP-diacylglycerol to PG. It requires a divalent metal cation cofactor.

Reactions among these elements:
1. Dihydroxyacetone phosphate + NADH => Glycerol 3-phosphate + NAD; catalyst: Glycerol-3-phosphate dehydrogenase [NAD(+)], cytoplasmic (Gpd1)
2. Isotridecanoyl-CoA + Glycerol 3-phosphate => Coenzyme A + LysoPA(i-13:0/0:0); catalyst: Glycerol-3-phosphate acyltransferase

Proteins:
Glycerol-3-phosphate dehydrogenase [NAD(+)], cytoplasmic (Gpd1, P13707); Glycerol-3-phosphate dehydrogenase [NAD(+)], cytoplasmic (Gpd1, Q5DTS5); 1-Acyl-sn-glycerol-3-phosphate acyltransferase epsilon (Agpat5, Q9D1E8); 1-acyl-sn-glycerol-3-phosphate acyltransferase epsilon (Agpat5, Q8CGN6); Phosphatidate cytidylyltransferase 2 (Cds2, Q99L43); Phosphatidate cytidylyltransferase 2 (Cds2, Q6NSU1); CDP-diacylglycerol--glycerol-3-phosphate 3-phosphatidyltransferase, mitochondrial (Pgs1, Q8BHF7); CDP-diacylglycerol--glycerol-3-phosphate 3-phosphatidyltransferase, mitochondrial (Pgs1, Q8R4R7); Phosphatidylglycerophosphatase and protein-tyrosine phosphatase 1 (Ptpmt1, Q66GT5); Phosphatidylglycerophosphatase and protein-tyrosine phosphatase 1 (Ptpmt1, Q9D622); Glycerol-3-phosphate acyltransferase; Cardiolipin synthase

Genes in the diagram:
Gpam, Crls1

Metabolites:
Coenzyme A; Cytidine monophosphate; Cytidine triphosphate; Dihydroxyacetone phosphate; Glycerol 3-phosphate; Hydrogen Ion; Isotridecanoyl-CoA; LysoPA(i-13:0/0:0); NAD; NADH; PG(16:0/16:0); Phosphate; Pyrophosphate; Stearoyl-CoA; Water

References:
PMID 3027100, PMID 3755721, PMID 3015943, PMID 1721057, PMID 16682971, PMID 16141072